NT5008 (franciscozorrilla/melanie_screen_GEMs): Alanine and Aspartate Metabolism
Organism: an organism or community that the file does not name
8 reactions and 10 genes.
The model file names no subsystems; reactions are grouped by the subsystem or pathway that their identifiers have in BiGG, VMH, KEGG or MetaCyc, so a group may be only a fragment of its pathway.

1. Alanine racemase, EC 5.1.1.1
   L-Alanine <-> D-Alanine  (cytosol)
   Genes: NZ_AAXG02000045_1_21 or NZ_AAXG02000045_1_44

2. L-alanine transaminase, EC 2.6.1.2
   2-Oxoglutarate + L-Alanine <-> L-Glutamate + Pyruvate  (cytosol)
   Genes: NZ_AAXG02000032_1_278

3. Aspartate transaminase, EC 2.6.1.1
   2-Oxoglutarate + L-Aspartate <-> L-Glutamate + Oxaloacetate  (cytosol)
   Genes: NZ_AAXG02000012_1_109 or NZ_AAXG02000032_1_225 or NZ_AAXG02000055_1_25

4. Aspartate semialdehyde dehydrogenase  irreversible, EC 1.2.1.11
   4-Phospho-L-aspartate + H+ + NADPH -> L-Aspartate 4-semialdehyde + NADP+ + Phosphate  (cytosol)
   Genes: NZ_AAXG02000012_1_177

5. L-asparaginase, EC 3.5.1.38
   L-Asparagine + H2O -> L-Aspartate + Ammonium  (periplasm)

6. L-asparaginase, EC 3.5.1.38
   L-Asparagine + H2O -> L-Aspartate + Ammonium  (cytosol)
   Genes: NZ_AAXG02000001_1_128

7. Asparagine synthetase, EC 6.3.1.1
   L-Aspartate + ATP + Ammonium -> AMP + L-Asparagine + H+ + Diphosphate  (cytosol)
   Genes: NZ_AAXG02000001_1_34

8. L-aspartate oxidase, EC 1.4.3.2
   L-Aspartate + H2O + O2 -> Hydrogen peroxide + Ammonium + Oxaloacetate  (cytosol)
   Genes: NZ_AAXG02000047_1_175

Genes: NZ_AAXG02000045_1_21, NZ_AAXG02000045_1_44, NZ_AAXG02000032_1_278, NZ_AAXG02000012_1_177, NZ_AAXG02000001_1_128, NZ_AAXG02000001_1_34, NZ_AAXG02000047_1_175, NZ_AAXG02000012_1_109, NZ_AAXG02000032_1_225, NZ_AAXG02000055_1_25